Squalene and cholesterol synthesis in Salmonella enterica subsp enterica serovar Typhimurium str STm1
Subsystem of AGORA2 Salmonella enterica subsp enterica serovar Typhimurium str STm1, a genome-scale metabolic model of Salmonella enterica subsp enterica serovar Typhimurium str STm1, version 2.01. It holds 4 reactions and 7 genes.

1. Diphosphomevalonate Decarboxylase, Cytosol
   (R)-5-Diphosphomevalonate + ATP => ADP + CO2 + Isopentenyl diphosphate + phosphate  (cytosol)
   Genes: WP_000137623.1

2. Isopentenyl-Diphosphate D-Isomerase, EC 5.3.3.2
   Isopentenyl diphosphate <=> Dimethylallyl diphosphate  (cytosol)
   Genes: B571_RS37985 or WP_000133994.1

3. (2E,6E)-farnesyl-diphosphate diphosphate-lyase(alpha-farnesene-forming)
   Farnesyl diphosphate <=> alpha-Farnesene + Diphosphate  (cytosol)
   Genes: B571_RS30895 or WP_000918456.1

4. Mevalonate Kinase (ATP) Cytosol
   ATP + (R)-mevalonate => (R)-5-phosphonatomevalonate(3-) + ADP + H+  (cytosol)
   Genes: B571_RS32940 or WP_001219277.1

Genes: WP_000137623.1, B571_RS30895, WP_000918456.1, B571_RS37985, WP_000133994.1, B571_RS32940, WP_001219277.1